KBase model GCF_000091545.1: Lipopolysaccharide Biosynthesis / Recycling
Organism: Thermus thermophilus HB8
10 reactions.
The model file names no subsystems; reactions are grouped by the subsystem or pathway that their identifiers have in BiGG, VMH, KEGG or MetaCyc, so a group may be only a fragment of its pathway.

- ATP + heptosyl-heptosyl-kdo2-lipidA → ADP + 4 H+ + phospho-heptosyl-heptosyl-kdo2-lipidA in the cytosol. LPS heptose kinase I (LPS core synthesis), no gene assigned.
- ADP-L-glycero-D-manno-heptose + phospho-heptosyl-heptosyl-kdo2-lipidA → ADP + heptosyl-phospho-heptosyl-heptosyl-kdo2-lipidA in the cytosol. heptosyltransferase III (LPS core synthesis), no gene assigned.
- ATP + heptosyl-phospho-heptosyl-heptosyl-kdo2-lipidA → ADP + H+ + phospho-heptosyl-phospho-heptosyl-heptosyl-kdo2-lipidA in the cytosol. LPS heptose kinase II (LPS core synthesis), no gene assigned.
- CMP-KDO + phospho-heptosyl-phospho-heptosyl-heptosyl-kdo2-lipidA → CMP + H+ + kdo-phospho-heptosyl-phospho-heptosyl-heptosyl-kdo2-lipidA in the cytosol. 3-deoxy-D-manno-octulosonic acid transferase III (LPS core biosynthesis), no gene assigned.
- 4 H+ + dTDP-rhamnose + kdo-phospho-heptosyl-phospho-heptosyl-heptosyl-kdo2-lipidA → dTDP + inner core oligosaccharide lipid A in the cytosol. rhamnosyltransferase I (LPS core biosynthesis), no gene assigned.
- UDP-glucose + inner core oligosaccharide lipid A → UDP + 4 H+ + glucosyl-inner core oligosaccharide lipid A in the cytosol. glucosyltransferase I (LPS core synthesis), no gene assigned.
- UDP-glucose + glucosyl-inner core oligosaccharide lipid A → UDP + galactosyl-glucosyl-inner core oligosaccharide lipid A in the cytosol. galactosyltransferase I (LPS core synthesis), no gene assigned.
- UDP-glucose + galactosyl-glucosyl-inner core oligosaccharide lipid A → UDP + glucosyl-galactosyl-glucosyl-inner core oligosaccharide lipid A in the cytosol. glucosyltransferase II (LPS core synthesis), no gene assigned.
- UDP-glucose + glucosyl-galactosyl-glucosyl-inner core oligosaccharide lipid A → UDP + glucosyl-glucosyl-galactosyl-glucosyl-inner core oligosaccharide lipid A in the cytosol. glucosyltransferase III (LPS core synthesis), no gene assigned.
- ADP-L-glycero-D-manno-heptose + glucosyl-glucosyl-galactosyl-glucosyl-inner core oligosaccharide lipid A → ADP + core oligosaccharide lipid A in the cytosol. heptosyltransferase IV (LPS core synthesis), no gene assigned.